One subsystem of Path2Models BMID000000142754, a genome-scale metabolic model of Mycobacterium sp. MOTT36Y: 4 reactions and 5 genes.
The model assigns no subsystems; reactions are grouped by the KEGG pathway of their KEGG reaction, so a group may be only a fragment of its pathway. Arrows are two-way because the pipeline did not curate directions.

1. D-Ribulose-5-phosphate 3-epimerase, EC 5.1.3.1
   D-xylulose 5-phosphate(2-) ⇌ D-ribulose 5-phosphate(2-)  (intracellular)
   Genes: W7S_16120

2. ATP:D-xylulose 5-phosphotransferase, EC 2.7.1.17
   H(+) + D-xylulose 5-phosphate(2-) + ADP ⇌ ATP + D-Xylulose  (intracellular)
   Genes: W7S_21620 or W7S_23795

3. UTP:alpha-D-glucose-1-phosphate uridylyltransferase, EC 2.7.7.9
   H(+) + diphosphate(3-) + UDP-D-glucose(2-) ⇌ H(+) + UTP (3-) + alpha-D-glucose 1-phosphate(2-)  (intracellular)
   Genes: W7S_04805

4. UDP-glucose:NAD+ 6-oxidoreductase, EC 1.1.1.22
   H2O + UDP-D-glucose(2-) + 2 NAD(+) ⇌ 3 H(+) + 2 NADH(2-) + UDP-alpha-D-glucuronate(3-)  (intracellular)
   Genes: W7S_23735

Genes: W7S_16120, W7S_21620, W7S_23795, W7S_04805, W7S_23735

Subsystem: Pentose and glucuronate interconversions